One subsystem of MEintmetabat1719Balanced (celawson87/reverseEcology), a genome-scale metabolic model of an organism or community that the file does not name: 3 reactions and 3 genes.

1. 3-Isopropylmalate:NAD+ oxidoreductase, EC 1.1.1.85
   NAD + 3-Isopropylmalate <-> H+ + NADH + 2-isopropyl-3-oxosuccinate  (cytoplasm)
   Genes: kb|g.236100.CDS.263

2. 2-Isopropylmalate hydro-lyase, EC 4.2.1.33
   2-Isopropylmalate <-> H2O + 2-Isopropylmaleate  (cytoplasm)
   Genes: kb|g.236100.CDS.273 or kb|g.236100.CDS.272

3. 3-Isopropylmalate hydro-lyase, EC 4.2.1.33
   3-Isopropylmalate <-> H2O + 2-Isopropylmaleate  (cytoplasm)
   Genes: kb|g.236100.CDS.272 and kb|g.236100.CDS.273

Genes: kb|g.236100.CDS.263, kb|g.236100.CDS.273, kb|g.236100.CDS.272

Subsystem: Branched-Chain Amino Acid Biosynthesis|Leucine Biosynthesis